One subsystem of Path2Models BMID000000142167, a genome-scale metabolic model of Crinalium epipsammum PCC 9333: 19 reactions and 18 genes.
The model assigns no subsystems; reactions are grouped by the KEGG pathway of their KEGG reaction, so a group may be only a fragment of its pathway. Arrows are two-way because the pipeline did not curate directions.

1. D-fructose-1,6-bisphosphate D-glyceraldehyde-3-phosphate-lyase (glycerone-phosphate-forming), EC 4.1.2.13
   D-fructofuranose 1,6-bisphosphate(4-) <=> D-glyceraldehyde 3-phosphate + glycerone phosphate  (intracellular)
   Genes: Cri9333_1042
   KEGG R01068, R01070

2. 2-dehydro-3-deoxy-D-gluconate-6-phosphate D-glyceraldehyde-3-phosphate-lyase, EC 4.1.2.-, 4.1.2.14
   pyruvate + D-glyceraldehyde 3-phosphate <=> 2-dehydro-3-deoxy-6-phosphonato-D-gluconate(3-)  (intracellular)
   Genes: Cri9333_1452
   KEGG R05605

3. 2-deoxy-D-ribose-5-phosphate acetaldehyde-lyase (D-glyceraldehyde-3-phosphate-forming), EC 4.1.2.4
   D-glyceraldehyde 3-phosphate + acetaldehyde <=> 2-deoxy-D-ribofuranose 5-phosphate(2-)  (intracellular)
   Genes: Cri9333_2279
   KEGG R01066

4. Sedoheptulose-7-phosphate:D-glyceraldehyde-3-phosphate glycolaldehyde transferase, EC 2.2.1.1
   sedoheptulose 7-phosphate(2-) + D-glyceraldehyde 3-phosphate <=> D-xylulose 5-phosphate(2-) + D-ribose 5-phosphate  (intracellular)
   Genes: Cri9333_1766
   KEGG R01641

5. ATP:D-ribose-5-phosphate diphosphotransferase, EC 2.7.6.1
   H(+) + AMP + 5-phosphoribosyl diphosphate <=> ATP + D-ribose 5-phosphate  (intracellular)
   Genes: Cri9333_3821
   KEGG R01049

6. D-ribose-5-phosphate aldose-ketose-isomerase, EC 5.3.1.20, 5.3.1.6
   D-ribulose 5-phosphate(2-) <=> D-ribose 5-phosphate  (intracellular)
   Genes: Cri9333_3801
   KEGG R01056

7. D-Ribulose-5-phosphate 3-epimerase, EC 5.1.3.1
   D-xylulose 5-phosphate(2-) <=> D-ribulose 5-phosphate(2-)  (intracellular)
   Genes: Cri9333_4537
   KEGG R01529

8. 6-phospho-D-gluconate:NADP+ 2-oxidoreductase (decarboxylating), EC 1.1.1.-, 1.1.1.44
   CO(2) + D-ribulose 5-phosphate(2-) + NADPH <=> 6-phosphonatooxy-D-gluconate + NADP(+)  (intracellular)
   Genes: Cri9333_2175
   KEGG R01528

9. 6-Phospho-D-glucono-1,5-lactone lactonohydrolase, EC 3.1.1.31
   H2O + 6-O-phosphono-D-glucono-1,5-lactone <=> H(+) + 6-phosphonatooxy-D-gluconate  (intracellular)
   Genes: Cri9333_1977
   KEGG R02035

10. ATP:D-Gluconate 6-phosphotransferase, EC 2.7.1.12
   H(+) + 6-phosphonatooxy-D-gluconate + ADP <=> ATP + D-gluconate  (intracellular)
   Genes: Cri9333_0984
   KEGG R01737

11. D-Glucono-1,5-lactone lactonohydrolase, EC 3.1.1.17
   H2O + D-glucono-1,5-lactone <=> H(+) + D-gluconate  (intracellular)
   Genes: Cri9333_4873
   KEGG R01519

12. D-glucose-6-phosphate:NADP+ 1-oxidoreductase, EC 1.1.1.49
   H(+) + 6-O-phosphono-D-glucono-1,5-lactone + NADPH <=> NADP(+) + beta-D-glucose 6-phosphate(2-)  (intracellular)
   Genes: Cri9333_3609
   KEGG R00835, R02736

13. alpha-D-Glucose 6-phosphate ketol-isomerase, EC 5.1.3.15, 5.3.1.9
   alpha-D-glucose 6-phosphate(2-) <=> beta-D-glucose 6-phosphate(2-)  (intracellular)
   Genes: Cri9333_2119
   KEGG R02739

14. D-Fructose 6-phosphate:D-glyceraldehyde-3-phosphate glycolaldehyde transferase, EC 2.2.1.1
   D-xylulose 5-phosphate(2-) + D-erythrose 4-phosphate(2-) <=> D-glyceraldehyde 3-phosphate + beta-D-fructofuranose 6-phosphate(2-)  (intracellular)
   Genes: Cri9333_1766
   KEGG R01067, R01830

15. sedoheptulose-7-phosphate:D-glyceraldehyde-3-phosphate glyceronetransferase, EC 2.2.1.2
   D-erythrose 4-phosphate(2-) + beta-D-fructofuranose 6-phosphate(2-) <=> sedoheptulose 7-phosphate(2-) + D-glyceraldehyde 3-phosphate  (intracellular)
   Genes: Cri9333_3167 or Cri9333_3610
   KEGG R01827, R08575

16. ATP:D-fructose-6-phosphate 1-phosphotransferase, EC 2.7.1.11
   H(+) + D-fructofuranose 1,6-bisphosphate(4-) + ADP <=> ATP + beta-D-fructofuranose 6-phosphate(2-)  (intracellular)
   Genes: Cri9333_3615 or Cri9333_2109 or Cri9333_3611
   KEGG R00756, R04779

17. D-Fructose-1,6-bisphosphate 1-phosphohydrolase, EC 3.1.3.11
   H2O + D-fructofuranose 1,6-bisphosphate(4-) <=> beta-D-fructofuranose 6-phosphate(2-) + phosphate  (intracellular)
   Genes: Cri9333_2109 or Cri9333_3611 or Cri9333_3615
   KEGG R00762, R04780

18. alpha-D-Glucose 6-phosphate ketol-isomerase, EC 5.3.1.9
   beta-D-fructofuranose 6-phosphate(2-) <=> alpha-D-glucose 6-phosphate(2-)  (intracellular)
   Genes: Cri9333_2119
   KEGG R02740

19. ADP:D-fructose-6-phosphate 1-phosphotransferase, EC 2.7.1.146
   H(+) + AMP + D-fructofuranose 1,6-bisphosphate(4-) <=> ADP + beta-D-fructofuranose 6-phosphate(2-)  (intracellular)
   Genes: Cri9333_2109 or Cri9333_3611 or Cri9333_3615
   KEGG R05805, R09084

Genes: Cri9333_1042, Cri9333_3615, Cri9333_2109, Cri9333_3611, Cri9333_2119, Cri9333_1452, Cri9333_2279, Cri9333_3821, Cri9333_1766, Cri9333_3801, Cri9333_4537, Cri9333_2175, Cri9333_1977, Cri9333_3609, Cri9333_0984, Cri9333_4873, Cri9333_3167, Cri9333_3610

Subsystem: Pentose phosphate pathway